Pathway: Teichoic acid biosynthesis - Bifidobacterium animalis subsp. lactis B420
KEGG pathway blw00552
Organism: Bifidobacterium animalis subsp. lactis B420 (Prokaryotes > Bacteria > Actinomycetota > Bifidobacterium)
Derived from the reference map by orthology, which does not show that the pathway is active here.
Class: Metabolism > Glycan biosynthesis and metabolism

## Reactions
  di-trans,poly-cis-Undecaprenyl diphosphate => di-trans,poly-cis-Undecaprenyl phosphate. di-trans,poly-cis-Undecaprenyl diphosphate + H2O <=> di-trans,poly-cis-Undecaprenyl phosphate + Orthophosphate (R05627, EC 3.6.1.27). Catalysed by undecaprenyl-diphosphatase: W7Y_0840; undecaprenyl-diphosphatase: W7Y_0168.
  UDP-N-acetyl-D-glucosamine + di-trans,poly-cis-Undecaprenyl phosphate => N-Acetyl-alpha-D-glucosaminyl-diphospho-ditrans,octacis-undecaprenol. UDP-N-acetyl-D-glucosamine + di-trans,poly-cis-Undecaprenyl phosphate <=> N-Acetyl-alpha-D-glucosaminyl-diphospho-ditrans,octacis-undecaprenol + UMP (R12859, EC 2.7.8.33). Catalysed by UDP-GlcNAc:undecaprenyl-phosphate/decaprenyl-phosphate GlcNAc-1-phosphate transferase: W7Y_0529.
